# RNA degradation - Clostridium acetobutylicum ATCC 824
KEGG pathway cac03018
Organism: Clostridium acetobutylicum ATCC 824 (Prokaryotes > Bacteria > Clostridia > Clostridium)
Derived from the reference map by orthology, which does not show that the pathway is active here.
Class: Genetic Information Processing > Folding, sorting and degradation

[Genes]
  eno (CA_C0713): phosphopyruvate hydratase [K01689; EC 4.2.1.11]
  pnpA (CA_C1808): polynucleotide phosphorylase [K00962; EC 2.7.7.8]
  vacB (CA_C0715): fused ribonuclease/ribosomal protein S1 [K12573; EC 3.1.13.1]
  CA_C3010: ATP-dependent RNA [K05592; EC 5.6.2.7]
  deaD (CA_C2748): DEAD/DEAH box helicase [K05592; EC 5.6.2.7]
  CA_C0784: ATP-dependent RNA helicase [K05592; EC 5.6.2.7]
  recQ (CA_C2687): DNA helicase [K03654; EC 5.6.2.4]
  rho (CA_C2889): transcription termination factor Rho [K03628]
  CA_C1816: phosphodiesterase [K18682; EC 3.1.-.-]
  CA_C1683: metal-dependent hydrolase [K12574; EC 3.1.-.-]
  pfkA (CA_C0517): 6-phosphofructokinase [K00850; EC 2.7.1.11]
  dnaK (CA_C1282): molecular chaperone DnaK [K04043]
  groEL (CA_C2703): molecular chaperone GroEL [K04077; EC 5.6.1.7]
  CA_C1834: host factor I protein Hfq [K03666]
  CA_C0622: polyphosphate kinase [K00937; EC 2.7.4.1]
  CA_C2062: tRNA nucleotidyltransferase [K00970; EC 2.7.7.19]
  CA_C0311: poly(A) polymerase [K00970; EC 2.7.7.19]
